A KEGG organism pathway
Organism: Brevibacillus sp. HD3.3A (Prokaryotes > Bacteria > Bacilli > Brevibacillus)
Derived from the reference map by orthology, which does not show that the pathway is active here.
Only part of this genome's gene assignments is listed here.

Reaction sequence 1
(1) 5-(2-Hydroxyethyl)-4-methylthiazole => 4-Methyl-5-(2-phosphooxyethyl)thiazole. ATP + 5-(2-Hydroxyethyl)-4-methylthiazole <=> ADP + 4-Methyl-5-(2-phosphooxyethyl)thiazole (R04448, EC 2.7.1.50). Catalysed by hydroxyethylthiazole kinase: thiM (HP435_18740).
(2) New starting compound: 4-Amino-5-hydroxymethyl-2-methylpyrimidine => 4-Amino-2-methyl-5-(phosphooxymethyl)pyrimidine. ATP + 4-Amino-5-hydroxymethyl-2-methylpyrimidine <=> ADP + 4-Amino-2-methyl-5-(phosphooxymethyl)pyrimidine (R03471, EC 2.7.1.49). Catalysed by hydroxymethylpyrimidine/phosphomethylpyrimidine kinase: thiD (HP435_11000).
(3) 4-Amino-2-methyl-5-(phosphooxymethyl)pyrimidine => 4-Amino-5-hydroxymethyl-2-methylpyrimidine diphosphate. ATP + 4-Amino-2-methyl-5-(phosphooxymethyl)pyrimidine <=> ADP + 4-Amino-5-hydroxymethyl-2-methylpyrimidine diphosphate (R04509, EC 2.7.4.7). Catalysed by hydroxymethylpyrimidine/phosphomethylpyrimidine kinase: thiD.
(4) 4-Amino-5-hydroxymethyl-2-methylpyrimidine diphosphate + 4-Methyl-5-(2-phosphooxyethyl)thiazole => Thiamin monophosphate. 4-Amino-5-hydroxymethyl-2-methylpyrimidine diphosphate + 4-Methyl-5-(2-phosphooxyethyl)thiazole <=> Diphosphate + Thiamin monophosphate (R03223, EC 2.5.1.3). Catalysed by thiamine-phosphate pyrophosphorylase: thiE (HP435_15770).

Reaction sequence 2 (genes listed for only part of it)
(1) Sulfur-carrier protein => Adenylyl-[sulfur-carrier protein]. Reaction R07459.
(2) Adenylyl-[sulfur-carrier protein] => Thiocarboxy-[sulfur-carrier protein]. [Enzyme]-S-sulfanylcysteine + Adenylyl-[sulfur-carrier protein] + Reduced acceptor <=> AMP + Thiocarboxy-[sulfur-carrier protein] + [Enzyme]-cysteine + Acceptor (R07461, EC 2.8.1.4). Catalysed by tRNA uracil 4-sulfurtransferase: thiI (HP435_19860).
(3) New starting compound: Glycine => Iminoglycine. Glycine + Oxygen <=> Iminoglycine + Hydrogen peroxide (R07463, EC 1.4.3.19). Catalysed by glycine oxidase: thiO (HP435_04680).
(4) 1-Deoxy-D-xylulose 5-phosphate + Iminoglycine + Thiocarboxy-[sulfur-carrier protein] => 2-[(2R,5Z)-2-Carboxy-4-methylthiazol-5(2H)-ylidene]ethyl phosphate. Reaction R10247.
(5) 2-[(2R,5Z)-2-Carboxy-4-methylthiazol-5(2H)-ylidene]ethyl phosphate => 2-(2-Carboxy-4-methylthiazol-5-yl)ethyl phosphate. Reaction R09977.
(6) New starting compound: Aminoimidazole ribotide => 4-Amino-2-methyl-5-(phosphooxymethyl)pyrimidine. Aminoimidazole ribotide + S-Adenosyl-L-methionine <=> 4-Amino-2-methyl-5-(phosphooxymethyl)pyrimidine + 5'-Deoxyadenosine + L-Methionine + Formate + CO (R03472, EC 4.1.99.17). Catalysed by phosphomethylpyrimidine synthase: thiC (HP435_17275).
(7) 4-Amino-2-methyl-5-(phosphooxymethyl)pyrimidine => 4-Amino-5-hydroxymethyl-2-methylpyrimidine diphosphate. Reaction R04509 (thiD), as in step 3 of reaction sequence 1.
(8) 4-Amino-5-hydroxymethyl-2-methylpyrimidine diphosphate + 2-(2-Carboxy-4-methylthiazol-5-yl)ethyl phosphate => Thiamin monophosphate. 4-Amino-5-hydroxymethyl-2-methylpyrimidine diphosphate + 2-(2-Carboxy-4-methylthiazol-5-yl)ethyl phosphate <=> Thiamin monophosphate + Diphosphate + CO2 (R10712, EC 2.5.1.3). Catalysed by thiamine-phosphate pyrophosphorylase: thiE.
(9) Thiamin monophosphate => Thiamin diphosphate. ATP + Thiamin monophosphate <=> ADP + Thiamin diphosphate (R00617, EC 2.7.4.16). Catalysed by thiamine-monophosphate kinase: thiL (HP435_03080).

Further reactions
* Thiamin monophosphate => Thiamine. Thiamin monophosphate + H2O <=> Thiamine + Orthophosphate (R02135, EC 3.1.3.1, 3.1.3.100). Catalysed by alkaline phosphatase: HP435_24720; ribosome biogenesis GTPase / thiamine phosphate phosphatase: rsgA (HP435_17690), rsgA (HP435_21240).
* Thiamin diphosphate => Thiamin monophosphate. Thiamin diphosphate + H2O <=> Thiamin monophosphate + Orthophosphate (R00615, EC 3.6.1.-). Catalysed by ribosome biogenesis GTPase / thiamine phosphate phosphatase: rsgA.
* Thiamin diphosphate => Thiamin triphosphate. Thiamin diphosphate + ADP <=> Thiamin triphosphate + AMP (R11319, EC 2.7.4.3). Catalysed by adenylate kinase: HP435_01600.
* D-Glyceraldehyde 3-phosphate + Pyruvate => 1-Deoxy-D-xylulose 5-phosphate. Pyruvate + D-Glyceraldehyde 3-phosphate <=> 1-Deoxy-D-xylulose 5-phosphate + CO2 (R05636, EC 2.2.1.7). Catalysed by 1-deoxy-D-xylulose-5-phosphate synthase: dxs (HP435_12130).

This pathway is Thiamine metabolism - Brevibacillus sp. HD3.3A.
KEGG pathway breh00730
Class: Metabolism > Metabolism of cofactors and vitamins

Modules complete in this genome
* Thiamine salvage pathway, HMP/HET => TMP (M00899)
